biotin biosynthesis I in Subdoligranulum variabile DSM 15176
Subsystem of Subdoligranulum_variabile_DSM_15176_fna_assembly_RAST_fbamodel_SEED_model (hzauzqy/Exogenous-Nutrients), a genome-scale metabolic model of Subdoligranulum variabile DSM 15176. It holds 5 reactions and 4 genes.
The model file names no subsystems; reactions are grouped by the subsystem or pathway that their identifiers have in BiGG, VMH, KEGG or MetaCyc, so a group may be only a fragment of its pathway.

reaction | equation | compartment | EC | gene rule | PMID
3 oxo glutaryl acp methyl ester synthase | Malonyl-acyl-carrierprotein- + Malonyl-acp-methyl-ester <-> CO2 + ACP + 3-Ketoglutaryl-ACP-methyl-ester | cytosol_0 | - | COBRAProtein215 [Subdoligranulum_variabile_DSM_15176.fna_assembly.RAST.CDS.2372] | -
3-oxo-glutaryl-[acp] methyl ester reductase | H+ + NADPH + 3-Ketoglutaryl-ACP-methyl-ester <-> NADP + 3-Hydroxyglutaryl-ACP-methyl-ester | cytosol_0 | 1.1.1.100 | COBRAProtein289 [Subdoligranulum_variabile_DSM_15176.fna_assembly.RAST.CDS.2373] | -
RXN-11477 | 3-Hydroxyglutaryl-ACP-methyl-ester -> H2O + Enoylglutaryl-ACP-methyl-esters | cytosol_0 | 4.2.1.59 | COBRAProtein187 [Subdoligranulum_variabile_DSM_15176.fna_assembly.RAST.CDS.2371] | -
3-oxo-pimeloyl-[acp] methyl ester reductase | H+ + NADPH + 3-Ketopimeloyl-ACP-methyl-esters <-> NADP + 3-hydroxypimeloyl-ACP-methyl-esters | cytosol_0 | 1.1.1.100 | COBRAProtein289 [Subdoligranulum_variabile_DSM_15176.fna_assembly.RAST.CDS.2373] or COBRAProtein262 [Subdoligranulum_variabile_DSM_15176.fna_assembly.RAST.CDS.2455] | -
RXN-11481 | 3-hydroxypimeloyl-ACP-methyl-esters -> H2O + Enoylpimeloyl-ACP-methyl-esters | cytosol_0 | 4.2.1.59 | COBRAProtein187 [Subdoligranulum_variabile_DSM_15176.fna_assembly.RAST.CDS.2371] | -

Genes: COBRAProtein289, COBRAProtein187, COBRAProtein215, COBRAProtein262